SRR9222326.asm1 (Gibbons-Lab/2021_microbiome_course_data): Terpenoid backbone biosynthesis
Organism: an organism or community that the file does not name
3 reactions and 3 genes.
The model file names no subsystems; reactions are grouped by the subsystem or pathway that their identifiers have in BiGG, VMH, KEGG or MetaCyc, so a group may be only a fragment of its pathway.

- Geranylgeranyl diphosphate + Isopentenyl diphosphate => All trans Pentaprenyl diphosphate + Diphosphate in the cytosol. Geranylgeranyltranstransferase (EC 2.5.1.81), encoded by k141_122_67 or k141_127_109.
- Isopentenyl diphosphate + All trans Pentaprenyl diphosphate => All trans Hexaprenyl diphosphate + Diphosphate in the cytosol. Trans pentaprenyltranstransferase (EC 2.5.1.-), encoded by k141_122_67.
- 2-C-methyl-D-erythritol 2,4-cyclodiphosphate + NADPH => 1-hydroxy-2-methyl-2-(E)-butenyl 4-diphosphate + H2O + NADP+ in the cytosol. 2C-methyl-D-erythritol 2,4 cyclodiphosphate dehydratase, encoded by k141_0_86.

Genes: k141_122_67, k141_127_109, k141_0_86